Pentose and glucuronate interconversions in Helicobacter pylori HP250AFii
Subsystem of AGORA2 Helicobacter pylori HP250AFii, a genome-scale metabolic model of Helicobacter pylori HP250AFii, version 2.01. It holds 5 reactions and 6 genes.
Reactions are grouped by the subsystem they have in other AGORA2 strains.

1. L-arabinose isomerase, EC 5.3.1.4
   L-arabinose <=> L-Ribulose  (cytoplasm)
   Genes: HMPREF1438_RS01900
   MetaNetX MNXR5440

2. 2-dehydro-3-deoxygluconokinase, EC 2.7.1.178, 2.7.1.45
   2-Dehydro-3-deoxy-D-gluconate + ATP => 2-Dehydro-3-deoxy-D-gluconate 6-phosphate + ADP + H+  (cytoplasm)
   Genes: HMPREF1438_RS04200

3. D ribose aldose ketose isomerase
   D-ribose <=> D-ribulose  (cytoplasm)
   Genes: HMPREF1438_RS06855
   MetaNetX MNXR71594

4. L-ribulose-5-phosphate 3-epimerase
   L-Ribulose 5-phosphate <=> L-Xylulose 5-phosphate  (cytoplasm)
   Genes: 1159066.3.664_38.peg
   MetaNetX MNXR5347

5. xylose isomerase, EC 5.3.1.5
   aldehydo-D-xylose <=> D-xylulose  (cytoplasm)
   Genes: HMPREF1438_RS03385 or WP_001949664.1
   MetaNetX MNXR93714

Genes: HMPREF1438_RS01900, HMPREF1438_RS04200, HMPREF1438_RS06855, 1159066.3.664_38.peg, HMPREF1438_RS03385, WP_001949664.1